One subsystem of AGORA2 Enterococcus faecalis B4638, a genome-scale metabolic model of Enterococcus faecalis B4638, version 2.01: 6 reactions and 7 genes.

reaction | equation | compartment | EC | gene rule | PMID
Alkaline Phosphatase (Fostamatinib) | O2 + R788 (Fostamatinib) => CO2 + H+ + phosphate + R406 | cytosol | - | 1157408.3.2837.peg | -
Chloramphenicol Microbiota nitroreduction | Chloramphenicol + H+ + NADPH <=> H2O + NADP+ + Nitrosochloramphenicol | cytosol | - | 1157408.3.389.peg | -
Clonazepam Microbiota nitroreduction | Clonazepam + 3 H+ + 3 NADPH <=> 7-Aminoclonazepam + 2 H2O + 3 NADP+ | cytosol | - | 1157408.3.389.peg | -
Cytidine Deaminase (Gemcitabine) | Gemcitabine + H2O + H+ => 2,2-Difluorodeoxyuridine + Ammonium | cytosol | - | 1157408.3.174.peg | -
Cytosine Deaminase (5-Fluorocytosine) | 5-Fluorocytosine + H2O + H+ => 5-Fluorouracil + Ammonium | cytosol | - | 1157408.3.1020.peg or 1157408.3.1021.peg or 1157408.3.365.peg or 1157408.3.377.peg | -
Nitrazepam Microbiota nitroreduction | 3 H+ + 3 NADPH + Nitrazepam, Benzalin, Neozepam <=> 7-Amino Nitrozepam + 2 H2O + 3 NADP+ | cytosol | - | 1157408.3.389.peg | -

Genes: 1157408.3.2837.peg, 1157408.3.389.peg, 1157408.3.174.peg, 1157408.3.1020.peg, 1157408.3.1021.peg, 1157408.3.365.peg, 1157408.3.377.peg

Subsystem: Drug metabolism